Generated by homology with MetaCyc database (JunGeng/Microbiota-D3), a genome-scale metabolic model of Parabacteroides merdae ATCC 43184: subsystems with one or two reactions (part 2 of 5)

GDP-D-rhamnose biosynthesis
- GDP-alpha-D-mannose → GDP-4-dehydro-alpha-D-rhamnose + H2O in the system. GDP-D-mannose 4,6-dehydratase;GDP-mannose 4,6-dehydratase;GDP-alpha-D-mannose 4,6-dehydratase;GDP-D-mannose dehydratase (EC 4.2.1.47), encoded by gmd [WP_005635384.1] or gmd [WP_005639523.1].

GDP-L-colitose biosynthesis
- GDP-alpha-D-mannose → GDP-4-dehydro-alpha-D-rhamnose + H2O in the system. GDP-D-mannose 4,6-dehydratase;GDP-mannose 4,6-dehydratase;GDP-alpha-D-mannose 4,6-dehydratase;GDP-D-mannose dehydratase (EC 4.2.1.47), encoded by gmd [WP_005635384.1] or gmd [WP_005639523.1].

GDP-L-fucose biosynthesis I (from GDP-D-mannose)
- GDP-alpha-D-mannose → GDP-4-dehydro-alpha-D-rhamnose + H2O in the system. GDP-D-mannose 4,6-dehydratase;GDP-mannose 4,6-dehydratase;GDP-alpha-D-mannose 4,6-dehydratase;GDP-D-mannose dehydratase (EC 4.2.1.47), encoded by gmd [WP_005635384.1] or gmd [WP_005639523.1].

GDP-mycosamine biosynthesis
- GDP-alpha-D-mannose → GDP-4-dehydro-alpha-D-rhamnose + H2O in the system. GDP-D-mannose 4,6-dehydratase;GDP-mannose 4,6-dehydratase;GDP-alpha-D-mannose 4,6-dehydratase;GDP-D-mannose dehydratase (EC 4.2.1.47), encoded by gmd [WP_005635384.1] or gmd [WP_005639523.1].

anhydromuropeptides recycling II
- L-alanyl-gamma-D-glutamyl-meso-2,6-diaminopimeloyl-D-alanine + H2O → D-alanine + L-alanyl-gamma-D-glutamyl-meso-diaminopimelate in the system. peptidoglycan LD-carboxypeptidase;muramoyltetrapeptide carboxypeptidase;L,D-carboxypeptidase (EC 3.4.17.13), encoded by DY317_RS04530 [WP_005641070.1].
- N-acetyl-beta-D-glucosamine-1,6-anhydro-N-acetyl-beta-D-muramate + H2O → 1,6-anhydro-N-acetyl-beta-muramate + N-acetyl-beta-D-glucosamine in the system. beta-N-acetylhexosaminidase;glcNAc-1,6-anhMurNAcaminidase (EC 3.2.1.52), encoded by DY317_RS13075 [WP_005634915.1].

tetrahydrofolate salvage from 5,10-methenyltetrahydrofolate
- 5-10-METHENYL-THF-GLU-N + H2O ⇌ FORMYL-THF-GLU-N + H+ in the system. methenyl tetrahydrofolate cyclohydrolase;methenyltetrahydrofolate cyclohydrolase;5,10-methenyltetrahydrofolate 5-hydrolase (decyclizing);5,10-methenyl-tetrahydropteroyl-[gamma-Glu] 5-hydrolase (decyclizing) (EC 3.5.4.9), encoded by folD [WP_005636475.1] or DY317_RS06775 [WP_005637450.1].
- N1-(5-phospho-beta-D-ribosyl)glycinamide + FORMYL-THF-GLU-N ⇌ N2-formyl-N1-(5-phospho-beta-D-ribosyl)glycinamide + H+ + H4PteGlun in the system. phosphoribosylglycinamide formyltransferase (EC 2.1.2.2), encoded by purN [WP_005639881.1].

C4 photosynthetic carbon assimilation cycle, NADP-ME type
- hydrogencarbonate + H+ ⇌ CO2 + H2O in the system. carbonic anhydrase;carbonate dehydratase;beta-carbonic anhydrase (EC 4.2.1.1), encoded by DY317_RS02065 [WP_005639274.1]. PMID 2433278.
- (S)-malate + NADP+ → CO2 + NADPH + pyruvate in the system. malate dehydrogenase (oxaloacetate-decarboxylating) (NADP+) (EC 1.1.1.40), encoded by DY317_RS01905 [WP_005639332.1].

CO2 fixation into oxaloacetate (anaplerotic)
- hydrogencarbonate + H+ ⇌ CO2 + H2O in the system. carbonic anhydrase;carbonate dehydratase;beta-carbonic anhydrase (EC 4.2.1.1), encoded by DY317_RS02065 [WP_005639274.1]. PMID 2433278.

cyanate degradation
- hydrogencarbonate + H+ ⇌ CO2 + H2O in the system. carbonic anhydrase;carbonate dehydratase;beta-carbonic anhydrase (EC 4.2.1.1), encoded by DY317_RS02065 [WP_005639274.1]. PMID 2433278.

pectin degradation II
- aldehydo-D-galacturonate ⇌ D-tagaturonate in the system. D-galacturonate isomerase (EC 5.3.1.12), encoded by uxaC [WP_005633418.1].

protein O-[N-acetyl]-glucosylation
- N-acetyl-D-glucosaminyl-polypeptide + H2O → N-acetyl-alpha-D-glucosamine + Glycoprotein-L-serine-or-L-threonine in the system. [protein]-3-O-(N-acetyl-D-glucosaminyl)-L-serine/L-threonine O-N-acetyl-alpha-D-glucosaminase (EC 3.2.1.169), encoded by DY317_RS17115 [WP_005638738.1].

nucleoside and nucleotide degradation (archaea)
- guanosine + phosphate ⇌ guanine + alpha-D-ribose-1-phosphate in the system. guanosine phosphorylase (EC 2.4.2.15, 2.4.2.1), encoded by DY317_RS03155 [WP_005650283.1].

L-phenylalanine biosynthesis III (cytosolic, plants)
- prephenate + H+ ⇌ CO2 + 3-phenyl-2-oxopropanoate + H2O in the system. prephenate dehydratase (EC 4.2.1.51), encoded by DY317_RS17245 [WP_005638685.1].
- 3-phenyl-2-oxopropanoate + L-tyrosine ⇌ 3-(4-hydroxyphenyl)pyruvate + L-phenylalanine in the system. tyrosine:phenylpyruvate aminotransferase;x aminotransferase (EC 2.6.1.57), encoded by DY317_RS17240 [WP_005638687.1]. PMID 24270997.

D-galactose detoxification
- alpha-D-galactopyranose + ATP ⇌ ADP + alpha-D-galactose 1-phosphate + H+ in the system. galactokinase (EC 2.7.1.6), encoded by WP_086000455.1.
- UDP-alpha-D-glucose ⇌ UDP-alpha-D-galactose in the system. UDP-glucose 4-epimerase;UDP-galactose 4-epimerase;UDP-D-glucose/UDP-D-galactose 4-epimerase;UDP-glucose-4-epimerase (EC 5.1.3.2), encoded by galE [WP_005641300.1].

D-serine degradation
- 2-iminopropanoate + H2O → ammonium + pyruvate in the system. 2-iminopropanoate deaminase (EC 3.5.99.10), encoded by DY317_RS00140 [WP_005638101.1].

L-cysteine degradation II
- 2-iminopropanoate + H2O → ammonium + pyruvate in the system. 2-iminopropanoate deaminase (EC 3.5.99.10), encoded by DY317_RS00140 [WP_005638101.1].

L-methionine biosynthesis II (plants)
- 2-iminopropanoate + H2O → ammonium + pyruvate in the system. 2-iminopropanoate deaminase (EC 3.5.99.10), encoded by DY317_RS00140 [WP_005638101.1].

L-serine degradation
- 2-iminopropanoate + H2O → ammonium + pyruvate in the system. 2-iminopropanoate deaminase (EC 3.5.99.10), encoded by DY317_RS00140 [WP_005638101.1].

L-tryptophan degradation II (via pyruvate)
- 2-iminopropanoate + H2O → ammonium + pyruvate in the system. 2-iminopropanoate deaminase (EC 3.5.99.10), encoded by DY317_RS00140 [WP_005638101.1].

felinine and 3-methyl-3-sulfanylbutan-1-ol biosynthesis
- 2-iminopropanoate + H2O → ammonium + pyruvate in the system. 2-iminopropanoate deaminase (EC 3.5.99.10), encoded by DY317_RS00140 [WP_005638101.1].

glutathione-mediated detoxification I
- 2-iminopropanoate + H2O → ammonium + pyruvate in the system. 2-iminopropanoate deaminase (EC 3.5.99.10), encoded by DY317_RS00140 [WP_005638101.1].
- CPD-6262 + H2O → glycine + S-Substituted-L-Cysteines in the system. [Cys-Gly]-S-conjugate dipeptidase;cysteinylglycine-(S) conjugate dipeptidase, encoded by DY317_RS00595 [WP_005637896.1].

L-cysteine biosynthesis III (from L-homocysteine)
- 2-iminobutanoate + H+ + H2O → 2-oxobutanoate + ammonium in the system. 2-iminobutanoate deaminase (EC 3.5.99.10), encoded by DY317_RS00140 [WP_005638101.1].

L-methionine degradation II
- 2-iminobutanoate + H+ + H2O → 2-oxobutanoate + ammonium in the system. 2-iminobutanoate deaminase (EC 3.5.99.10), encoded by DY317_RS00140 [WP_005638101.1].

L-threonine degradation I
- 2-iminobutanoate + H+ + H2O → 2-oxobutanoate + ammonium in the system. 2-iminobutanoate deaminase (EC 3.5.99.10), encoded by DY317_RS00140 [WP_005638101.1].

hypoglycin biosynthesis
- 2-iminobutanoate + H+ + H2O → 2-oxobutanoate + ammonium in the system. 2-iminobutanoate deaminase (EC 3.5.99.10), encoded by DY317_RS00140 [WP_005638101.1].

methyl phomopsenoate biosynthesis
- isopentenyl diphosphate + geranyl diphosphate → (2E,6E)-farnesyl diphosphate + diphosphate in the system. farnesyl diphosphate synthase;omega,E,E-farnesyl diphosphate synthase;farnesyl pyrophosphate synthase (EC 2.5.1.10), encoded by DY317_RS06345 [WP_005637270.1].
- isopentenyl diphosphate + (2E,6E)-farnesyl diphosphate → geranylgeranyl diphosphate + diphosphate in the system. geranylgeranyl pyrophosphate synthase;geranylgeranyl diohosphate synthase;geranylgeranyl diphosphate synthase;omega,E,E,E-geranyl-geranyl diphosphate synthase;farnesyltranstransferase;fusicoccadiene synthase (EC 2.5.1.29), encoded by DY317_RS06345 [WP_005637270.1].

FR-900098 and FR-33289 antibiotics biosynthesis
- 2-amino-4-phosphonobutanoate + CTP + H+ → CO2 + CMP-5'-3-(aminopropyl)phosphonate + diphosphate in the system. CMP-5'-3-aminopropylphosphonate synthase, encoded by DY317_RS03995 [WP_005636582.1]. PMID 20142041.

detoxification of reactive carbonyls in chloroplasts
- methylglyoxal + NADPH + H+ → acetol + NADP+ in the system. methylglyoxal reductase, encoded by DY317_RS00105 [WP_005638109.1] or mgrA [WP_005638883.1].

methylglyoxal degradation III
- methylglyoxal + NADPH + H+ → acetol + NADP+ in the system. methylglyoxal reductase, encoded by DY317_RS00105 [WP_005638109.1] or mgrA [WP_005638883.1].

brassicicene C biosynthesis
- isopentenyl diphosphate + (2E,6E)-farnesyl diphosphate → geranylgeranyl diphosphate + diphosphate in the system. geranylgeranyl pyrophosphate synthase;geranylgeranyl diohosphate synthase;geranylgeranyl diphosphate synthase;omega,E,E,E-geranyl-geranyl diphosphate synthase;farnesyltranstransferase;fusicoccadiene synthase (EC 2.5.1.29), encoded by DY317_RS06345 [WP_005637270.1].

fusicoccin A biosynthesis
- isopentenyl diphosphate + (2E,6E)-farnesyl diphosphate → geranylgeranyl diphosphate + diphosphate in the system. geranylgeranyl pyrophosphate synthase;geranylgeranyl diohosphate synthase;geranylgeranyl diphosphate synthase;omega,E,E,E-geranyl-geranyl diphosphate synthase;farnesyltranstransferase;fusicoccadiene synthase (EC 2.5.1.29), encoded by DY317_RS06345 [WP_005637270.1].

geranylgeranyl diphosphate biosynthesis
- isopentenyl diphosphate + (2E,6E)-farnesyl diphosphate → geranylgeranyl diphosphate + diphosphate in the system. geranylgeranyl pyrophosphate synthase;geranylgeranyl diohosphate synthase;geranylgeranyl diphosphate synthase;omega,E,E,E-geranyl-geranyl diphosphate synthase;farnesyltranstransferase;fusicoccadiene synthase (EC 2.5.1.29), encoded by DY317_RS06345 [WP_005637270.1].

ophiobolin F biosynthesis
- isopentenyl diphosphate + (2E,6E)-farnesyl diphosphate → geranylgeranyl diphosphate + diphosphate in the system. geranylgeranyl pyrophosphate synthase;geranylgeranyl diohosphate synthase;geranylgeranyl diphosphate synthase;omega,E,E,E-geranyl-geranyl diphosphate synthase;farnesyltranstransferase;fusicoccadiene synthase (EC 2.5.1.29), encoded by DY317_RS06345 [WP_005637270.1].

paspaline biosynthesis
- isopentenyl diphosphate + (2E,6E)-farnesyl diphosphate → geranylgeranyl diphosphate + diphosphate in the system. geranylgeranyl pyrophosphate synthase;geranylgeranyl diohosphate synthase;geranylgeranyl diphosphate synthase;omega,E,E,E-geranyl-geranyl diphosphate synthase;farnesyltranstransferase;fusicoccadiene synthase (EC 2.5.1.29), encoded by DY317_RS06345 [WP_005637270.1].

plaunotol biosynthesis
- isopentenyl diphosphate + (2E,6E)-farnesyl diphosphate → geranylgeranyl diphosphate + diphosphate in the system. geranylgeranyl pyrophosphate synthase;geranylgeranyl diohosphate synthase;geranylgeranyl diphosphate synthase;omega,E,E,E-geranyl-geranyl diphosphate synthase;farnesyltranstransferase;fusicoccadiene synthase (EC 2.5.1.29), encoded by DY317_RS06345 [WP_005637270.1].

flavin biosynthesis IV (mammalian)
- ATP + riboflavin → ADP + FMN + H+ in the system. riboflavin kinase (EC 2.7.1.26), encoded by ribF [WP_005633507.1].
- ATP + FMN + H+ → FAD + diphosphate in the system. FAD synthetase;FMN adenylyltransferase (EC 2.7.7.2), encoded by ribF [WP_005633507.1].

polymyxin resistance
- di-trans,octa-cis-undecaprenyl phosphate + UDP-4-deoxy-4-formamido-beta-L-arabinopyranose → 4-deoxy-4-formamido-alpha-L-arabinopyranosyl ditrans,octacis-undecaprenyl phosphate + UDP in the system. undecaprenyl-phosphate 4-deoxy-4-formamido-L-arabinose transferase (EC 2.4.2.53), encoded by DY317_RS03905 [WP_005640019.1].

D-allose degradation
- aldehydo-D-allose 6-phosphate ⇌ D-allulose 6-phosphate in the system. allose-6-phosphate isomerase, encoded by rpiB [WP_005638951.1].

(5R)-carbapenem carboxylate biosynthesis
- ETR-Quinones + L-proline → ETR-Quinols + (S)-1-pyrroline-5-carboxylate + H+ in the system. proline dehydrogenase (EC 1.5.5.2), encoded by DY317_RS05845 [WP_005637033.1].

L-proline degradation
- ETR-Quinones + L-proline → ETR-Quinols + (S)-1-pyrroline-5-carboxylate + H+ in the system. proline dehydrogenase (EC 1.5.5.2), encoded by DY317_RS05845 [WP_005637033.1].
- L-glutamate-5-semialdehyde + NAD+ + H2O → L-glutamate + NADH + 2 H+ in the system. 1-pyrroline-5-carboxylate dehydrogenase;Delta1-pyrroline-5-carboxylate dehydrogenase;L-glutamate gamma-semialdehyde dehydrogenase (EC 1.2.1.88), encoded by pruA [WP_005637034.1].

thiazole biosynthesis I (facultative anaerobic bacteria)
- D-glyceraldehyde 3-phosphate + H+ + pyruvate → CO2 + 1-deoxy-D-xylulose 5-phosphate in the system. 1-deoxy-D-xylulose-5-phosphate synthase;1-deoxy-D-xylulose 5-phosphate synthase;1-deoxyxylulose-5-phosphate synthase (EC 2.2.1.7), encoded by dxs [WP_005640427.1].

thiazole biosynthesis II (aerobic bacteria)
- D-glyceraldehyde 3-phosphate + H+ + pyruvate → CO2 + 1-deoxy-D-xylulose 5-phosphate in the system. 1-deoxy-D-xylulose-5-phosphate synthase;1-deoxy-D-xylulose 5-phosphate synthase;1-deoxyxylulose-5-phosphate synthase (EC 2.2.1.7), encoded by dxs [WP_005640427.1].

pyrimidine deoxyribonucleotides dephosphorylation
- dUTP + H2O → dUMP + diphosphate + H+ in the system. dUTP diphosphatase;dUTP pyrophosphohydrolase;deoxyuridine 5'-triphosphate nucleotidohydrolase;deoxyuridine triphosphatase (EC 3.6.1.23, 3.6.1.9), encoded by dut [WP_005633518.1].

conversion of succinate to propanoate
- propanoyl-CoA + succinate ⇌ propanoate + succinyl-CoA in the system. propionyl-CoA:succinate CoA transferase, encoded by DY317_RS12480 [WP_005634657.1].
- (R)-methylmalonyl-CoA ⇌ succinyl-CoA in the system. methylmalonyl-CoA mutase (EC 5.4.99.2), encoded by mutA [WP_005641569.1] or scpA [WP_036724666.1].

dTDP-3-acetamido-3,6-dideoxy-alpha-D-glucose biosynthesis
- alpha-D-glucopyranose 1-phosphate + H+ + dTTP → dTDP-alpha-D-glucose + diphosphate in the system. glucose-1-phosphate thymidylyltransferase;dTDP-glucose pyrophosphorylase (EC 2.7.7.24), encoded by rfbA [WP_005635387.1].
- dTDP-alpha-D-glucose → dTDP-4-dehydro-6-deoxy-alpha-D-glucopyranose + H2O in the system. dTDP-glucose 4,6-dehydratase;dTDP-D-glucose 4,6-dehydratase;dTDP-glucose-4,6-dehydratase (EC 4.2.1.46), encoded by rfbB [WP_005635132.1].

dTDP-6-deoxy-alpha-D-allose biosynthesis
- alpha-D-glucopyranose 1-phosphate + H+ + dTTP → dTDP-alpha-D-glucose + diphosphate in the system. glucose-1-phosphate thymidylyltransferase;dTDP-glucose pyrophosphorylase (EC 2.7.7.24), encoded by rfbA [WP_005635387.1].
- dTDP-alpha-D-glucose → dTDP-4-dehydro-6-deoxy-alpha-D-glucopyranose + H2O in the system. dTDP-glucose 4,6-dehydratase;dTDP-D-glucose 4,6-dehydratase;dTDP-glucose-4,6-dehydratase (EC 4.2.1.46), encoded by rfbB [WP_005635132.1].

dTDP-D-beta-fucofuranose biosynthesis
- alpha-D-glucopyranose 1-phosphate + H+ + dTTP → dTDP-alpha-D-glucose + diphosphate in the system. glucose-1-phosphate thymidylyltransferase;dTDP-glucose pyrophosphorylase (EC 2.7.7.24), encoded by rfbA [WP_005635387.1].
- dTDP-alpha-D-glucose → dTDP-4-dehydro-6-deoxy-alpha-D-glucopyranose + H2O in the system. dTDP-glucose 4,6-dehydratase;dTDP-D-glucose 4,6-dehydratase;dTDP-glucose-4,6-dehydratase (EC 4.2.1.46), encoded by rfbB [WP_005635132.1].

dTDP-D-desosamine biosynthesis
- alpha-D-glucopyranose 1-phosphate + H+ + dTTP → dTDP-alpha-D-glucose + diphosphate in the system. glucose-1-phosphate thymidylyltransferase;dTDP-glucose pyrophosphorylase (EC 2.7.7.24), encoded by rfbA [WP_005635387.1].
- dTDP-alpha-D-glucose → dTDP-4-dehydro-6-deoxy-alpha-D-glucopyranose + H2O in the system. dTDP-glucose 4,6-dehydratase;dTDP-D-glucose 4,6-dehydratase;dTDP-glucose-4,6-dehydratase (EC 4.2.1.46), encoded by rfbB [WP_005635132.1].

dTDP-L-megosamine biosynthesis
- alpha-D-glucopyranose 1-phosphate + H+ + dTTP → dTDP-alpha-D-glucose + diphosphate in the system. glucose-1-phosphate thymidylyltransferase;dTDP-glucose pyrophosphorylase (EC 2.7.7.24), encoded by rfbA [WP_005635387.1].
- dTDP-alpha-D-glucose → dTDP-4-dehydro-6-deoxy-alpha-D-glucopyranose + H2O in the system. dTDP-glucose 4,6-dehydratase;dTDP-D-glucose 4,6-dehydratase;dTDP-glucose-4,6-dehydratase (EC 4.2.1.46), encoded by rfbB [WP_005635132.1].

dTDP-L-mycarose biosynthesis
- alpha-D-glucopyranose 1-phosphate + H+ + dTTP → dTDP-alpha-D-glucose + diphosphate in the system. glucose-1-phosphate thymidylyltransferase;dTDP-glucose pyrophosphorylase (EC 2.7.7.24), encoded by rfbA [WP_005635387.1].
- dTDP-alpha-D-glucose → dTDP-4-dehydro-6-deoxy-alpha-D-glucopyranose + H2O in the system. dTDP-glucose 4,6-dehydratase;dTDP-D-glucose 4,6-dehydratase;dTDP-glucose-4,6-dehydratase (EC 4.2.1.46), encoded by rfbB [WP_005635132.1].

dTDP-N-acetylthomosamine biosynthesis
- alpha-D-glucopyranose 1-phosphate + H+ + dTTP → dTDP-alpha-D-glucose + diphosphate in the system. glucose-1-phosphate thymidylyltransferase;dTDP-glucose pyrophosphorylase (EC 2.7.7.24), encoded by rfbA [WP_005635387.1].
- dTDP-alpha-D-glucose → dTDP-4-dehydro-6-deoxy-alpha-D-glucopyranose + H2O in the system. dTDP-glucose 4,6-dehydratase;dTDP-D-glucose 4,6-dehydratase;dTDP-glucose-4,6-dehydratase (EC 4.2.1.46), encoded by rfbB [WP_005635132.1].

dTDP-N-acetylviosamine biosynthesis
- alpha-D-glucopyranose 1-phosphate + H+ + dTTP → dTDP-alpha-D-glucose + diphosphate in the system. glucose-1-phosphate thymidylyltransferase;dTDP-glucose pyrophosphorylase (EC 2.7.7.24), encoded by rfbA [WP_005635387.1].
- dTDP-alpha-D-glucose → dTDP-4-dehydro-6-deoxy-alpha-D-glucopyranose + H2O in the system. dTDP-glucose 4,6-dehydratase;dTDP-D-glucose 4,6-dehydratase;dTDP-glucose-4,6-dehydratase (EC 4.2.1.46), encoded by rfbB [WP_005635132.1].

dTDP-alpha-D-mycaminose biosynthesis
- alpha-D-glucopyranose 1-phosphate + H+ + dTTP → dTDP-alpha-D-glucose + diphosphate in the system. glucose-1-phosphate thymidylyltransferase;dTDP-glucose pyrophosphorylase (EC 2.7.7.24), encoded by rfbA [WP_005635387.1].
- dTDP-alpha-D-glucose → dTDP-4-dehydro-6-deoxy-alpha-D-glucopyranose + H2O in the system. dTDP-glucose 4,6-dehydratase;dTDP-D-glucose 4,6-dehydratase;dTDP-glucose-4,6-dehydratase (EC 4.2.1.46), encoded by rfbB [WP_005635132.1].

dTDP-beta-L-4-epi-vancosamine biosynthesis
- alpha-D-glucopyranose 1-phosphate + H+ + dTTP → dTDP-alpha-D-glucose + diphosphate in the system. glucose-1-phosphate thymidylyltransferase;dTDP-glucose pyrophosphorylase (EC 2.7.7.24), encoded by rfbA [WP_005635387.1].
- dTDP-alpha-D-glucose → dTDP-4-dehydro-6-deoxy-alpha-D-glucopyranose + H2O in the system. dTDP-glucose 4,6-dehydratase;dTDP-D-glucose 4,6-dehydratase;dTDP-glucose-4,6-dehydratase (EC 4.2.1.46), encoded by rfbB [WP_005635132.1].

DIBOA-glucoside biosynthesis
- (1S,2R)-1-C-(indol-3-yl)glycerol 3-phosphate ⇌ D-glyceraldehyde 3-phosphate + indole in the system. Indole-3-glycerol phosphate lyase;;indoleglycerol phosphate aldolase;indole-3-glycerol phosphate lyase (EC 4.1.2.8), encoded by trpA [WP_005635406.1].

demethylmenaquinol-8 biosynthesis I
- 1,4-dihydroxy-2-naphthoate + all-trans-octaprenyl diphosphate + H+ → CO2 + demethylmenaquinol-8 + diphosphate in the system. 1,4-dihydroxy-2-naphthoate octaprenyltransferase (EC 2.5.1.74), encoded by DY317_RS03755 [WP_036724198.1].

L-alanine degradation II (to D-lactate)
- 2-oxoglutarate + L-alanine ⇌ L-glutamate + pyruvate in the system. alanine aminotransferase;alanine:2-oxoglutarate aminotransferase;alanine transaminase;glutamatemdashpyruvate aminotransferase;L-alanine:2-oxoglutarate aminotransferase (EC 2.6.1.2), encoded by DY317_RS14510 [WP_005640789.1].
- NADH + H+ + pyruvate → (R)-lactate + NAD+ in the system. D-lactate dehydrogenase (EC 1.1.1.28), encoded by DY317_RS18305 [WP_005638242.1].

vancomycin resistance I
- NADH + H+ + pyruvate → (R)-lactate + NAD+ in the system. D-lactate dehydrogenase (EC 1.1.1.28), encoded by DY317_RS18305 [WP_005638242.1].

tRNA-uridine 2-thiolation (bacteria)
- ATP + A(H2) + TusE-S-sulfanylcysteine + a tRNA uridine34 → AMP + an oxidized electron carrier + diphosphate + H+ + TusE-L-cysteine + a 2-thiouridine in tRNA in the system. tRNA-specific 2-thiouridylase (EC 2.8.1.13), encoded by mnmA [WP_005637157.1].
- an oxidized electron carrier + glycine + GTP + (-)CH2H4folate + H2O + a 2-thiouridine in tRNA → DIHYDROFOLATE-GLU-N + A(H2) + GDP + 2 H+ + phosphate + a 5-carboxymethylaminomethyl-2-thiouridine34 in tRNA in the system. 5-carboxymethylaminomethyluridine-tRNA synthase, encoded by mnmG [WP_005633812.1].

L-isoleucine biosynthesis III
- (R)-2,3-dihydroxy-3-methylpentanoate → (S)-3-methyl-2-oxopentanoate + H2O in the system. 2,3-dihydroxy-3-methylvalerate hydro-lyase;(R)-2,3-dihydroxy-3-methylpentanoate dehydratase;dihydroxy-acid dehydratase (EC 4.2.1.9), encoded by ilvD [WP_005651324.1].
- 2-oxobutanoate + H+ + pyruvate → (S)-2-aceto-2-hydroxybutanoate + CO2 in the system. (S)-2-aceto-2-hydroxybutanoate synthase;acetohydroxybutanoate synthase;pyruvate:2-oxobutanoate acetaldehydetransferase (decarboxylating) (EC 2.2.1.6), encoded by ilvB [WP_005634865.1].

L-valine biosynthesis
- (2R)-2,3-dihydroxy-3-methylbutanoate → 3-methyl-2-oxobutanoate + H2O in the system. 2,3-dihydroxy-isovalerate dehydratase;(R)-2,3-dihydroxy-3-methylbutanoate dehydratase (EC 4.2.1.9), encoded by ilvD [WP_005651324.1].
- H+ + 2 pyruvate → (S)-2-acetolactate + CO2 in the system. pyruvate:pyruvate acetaldehydetransferase (decarboxylating);alpha-acetolactate synthase;(S)-2-acetolactate synthase (EC 2.2.1.6), encoded by ilvB [WP_005634865.1].

pyruvate fermentation to isobutanol (engineered)
- (2R)-2,3-dihydroxy-3-methylbutanoate → 3-methyl-2-oxobutanoate + H2O in the system. 2,3-dihydroxy-isovalerate dehydratase;(R)-2,3-dihydroxy-3-methylbutanoate dehydratase (EC 4.2.1.9), encoded by ilvD [WP_005651324.1].
- H+ + 2 pyruvate → (S)-2-acetolactate + CO2 in the system. pyruvate:pyruvate acetaldehydetransferase (decarboxylating);alpha-acetolactate synthase;(S)-2-acetolactate synthase (EC 2.2.1.6), encoded by ilvB [WP_005634865.1].

CMP-diacetamido-8-epilegionaminic acid biosynthesis
- UDP-N-acetyl-alpha-D-glucosamine → UDP-2-acetamido-2,6-dideoxy-beta-L-arabino-hex-4-ulose + H2O in the system. UDP-N-acetylglucosamine 4,6-dehydratase;UDP-N-acetylglucosamine 4,6-dehydratase (configuration-inverting) (EC 4.2.1.115), encoded by DY317_RS13720 [WP_005636862.1].

CMP-pseudaminate biosynthesis
- UDP-N-acetyl-alpha-D-glucosamine → UDP-2-acetamido-2,6-dideoxy-beta-L-arabino-hex-4-ulose + H2O in the system. UDP-N-acetylglucosamine 4,6-dehydratase;UDP-N-acetylglucosamine 4,6-dehydratase (configuration-inverting) (EC 4.2.1.115), encoded by DY317_RS13720 [WP_005636862.1].

UDP-N-acetyl-beta-L-quinovosamine biosynthesis
- UDP-N-acetyl-alpha-D-glucosamine → UDP-2-acetamido-2,6-dideoxy-beta-L-arabino-hex-4-ulose + H2O in the system. UDP-N-acetylglucosamine 4,6-dehydratase;UDP-N-acetylglucosamine 4,6-dehydratase (configuration-inverting) (EC 4.2.1.115), encoded by DY317_RS13720 [WP_005636862.1].
- UDP-2-acetamido-2,6-dideoxy-beta-L-arabino-hex-4-ulose → UDP-2-acetamido-2,6-dideoxy-beta-L-lyxo-4-hexulose in the system. UDP-2-acetamido-2,6-dideoxy-beta-L-arabino-hex-4-ulose 3-epimerase, encoded by DY317_RS13715 [WP_005636864.1]. PMID 12464616.

superpathway of UDP-N-acetylglucosamine-derived O-antigen building blocks biosynthesis
- UDP-N-acetyl-alpha-D-glucosamine → UDP-2-acetamido-2,6-dideoxy-beta-L-arabino-hex-4-ulose + H2O in the system. UDP-N-acetylglucosamine 4,6-dehydratase;UDP-N-acetylglucosamine 4,6-dehydratase (configuration-inverting) (EC 4.2.1.115), encoded by DY317_RS13720 [WP_005636862.1].

guanosine deoxyribonucleotides de novo biosynthesis I
- ATP + dGDP → ADP + dGTP in the system. dGDP kinase (EC 2.7.4.6), encoded by DY317_RS05000 [WP_005641269.1].

guanosine deoxyribonucleotides de novo biosynthesis II
- ATP + dGDP → ADP + dGTP in the system. dGDP kinase (EC 2.7.4.6), encoded by DY317_RS05000 [WP_005641269.1].

2'-deoxy-alpha-D-ribose 1-phosphate degradation
- DEOXY-RIBOSE-5P ⇌ acetaldehyde + D-glyceraldehyde 3-phosphate in the system. deoxyribose-phosphate aldolase (EC 4.1.2.4), encoded by deoC [WP_005633819.1].

purine deoxyribonucleosides degradation I
- 2'-deoxyinosine + phosphate ⇌ 2-deoxy-alpha-D-ribose 1-phosphate + hypoxanthine in the system. deoxyinosine phosphorylase (EC 2.4.2.1), encoded by DY317_RS03155 [WP_005650283.1].
- 2'-deoxyguanosine + phosphate ⇌ 2-deoxy-alpha-D-ribose 1-phosphate + guanine in the system. deoxyguanosine phosphorylase (EC 2.4.2.1), encoded by DY317_RS03155 [WP_005650283.1].

purine deoxyribonucleosides degradation II
- 2'-deoxyinosine + phosphate ⇌ 2-deoxy-alpha-D-ribose 1-phosphate + hypoxanthine in the system. deoxyinosine phosphorylase (EC 2.4.2.1), encoded by DY317_RS03155 [WP_005650283.1].
- 2'-deoxyguanosine + phosphate ⇌ 2-deoxy-alpha-D-ribose 1-phosphate + guanine in the system. deoxyguanosine phosphorylase (EC 2.4.2.1), encoded by DY317_RS03155 [WP_005650283.1].

alginate degradation
- 2-dehydro-3-deoxy-D-gluconate + ATP → 2-dehydro-3-deoxy-D-gluconate 6-phosphate + ADP + H+ in the system. 2-keto-3-deoxygluconate kinase;2-dehydro-3-deoxygluconokinase;2-keto-3-deoxy-gluconate kinase;2-dehydro-3-deoxy-D-gluconate kinase;2-dehydro-3-deoxygluconate kinase (EC 2.7.1.178, 2.7.1.45), encoded by DY317_RS10555 [WP_005633413.1].

biotin biosynthesis from 8-amino-7-oxononanoate I
- 8-amino-7-oxononanoate + S-Adenosyl-L-methionine ⇌ 7,8-diaminopelargonate + S-adenosyl-4-methylsulfanyl-2-oxobutanoate in the system. 7,8-diaminopelargonic acid synthase;7,8-diaminopelargonic acid aminotransferase (EC 2.6.1.62), encoded by bioA [WP_005641357.1].
- dethiobiotin + 2 Reduced-2Fe-2S-Ferredoxins + 2 S-Adenosyl-L-methionine + S-sulfanyl-[sulfur acceptor] → biotin + 2 5'-deoxyadenosine + 2 L-methionine + 2 Oxidized-2Fe-2S-Ferredoxins + Unsulfurated-Sulfur-Acceptors in the system. biotin synthase (EC 2.8.1.6), encoded by bioB [WP_005641356.1].

N6-L-threonylcarbamoyladenosine37-modified tRNA biosynthesis
- (L-threonylcarbamoyl)adenylate + 16S -rRNA adenine → AMP + N6-L-threonylcarbamoyladenine37-tRNAs in the system. N6-L-threonylcarbamoyladenine synthase (EC 2.3.1.234), encoded by tsaD [WP_005650290.1].

trans-4-hydroxy-L-proline degradation I
- L-4-hydroxyglutamate semialdehyde + NAD+ + H2O → erythro-4-hydroxy-L-glutamate + NADH + 2 H+ in the system. L-4-hydroxyglutamate semialdehyde dehydrogenase, encoded by pruA [WP_005637034.1]. PMID 22516612.

4-ethylphenol degradation (anaerobic)
- S-1-(4-hydroxyphenyl)-ethanol + NAD+ → 4-hydroxyacetophenone + NADH + H+ in the system. S-1-(4-hydroxyphenyl)-ethanol dehydrogenase;cyclohexanol dehydrogenase, encoded by DY317_RS11080 [WP_005649584.1].

bisphenol A degradation
- S-1-(4-hydroxyphenyl)-ethanol + NAD+ → 4-hydroxyacetophenone + NADH + H+ in the system. S-1-(4-hydroxyphenyl)-ethanol dehydrogenase;cyclohexanol dehydrogenase, encoded by DY317_RS11080 [WP_005649584.1].

cyclohexanol degradation
- cyclohexanol + NAD+ → cyclohexanone + NADH + H+ in the system. cyclohexanol dehydrogenase (EC 1.1.1.245), encoded by DY317_RS01330 [WP_005641738.1] or WP_036723912.1.

archaetidylserine and archaetidylethanolamine biosynthesis
- saturated archaetidylserine + H+ → CO2 + saturated archaetidylethanolamine in the system. saturated archaetidylserine decarboxylase, encoded by DY317_RS11520 [WP_005634404.1]. PMID 16243780.
- unsaturated archaetidylserine + H+ → CO2 + unsaturated archaetidylethanolamine in the system. unsaturated archaetidylserine decarboxylase, encoded by DY317_RS11520 [WP_005634404.1]. PMID 16243780.

UTP and CTP dephosphorylation I
- ATP + L-glutamine + UTP + H2O → ADP + CTP + L-glutamate + 2 H+ + phosphate in the system. CTP synthetase;CTP synthase (EC 6.3.4.2), encoded by DY317_RS04735 [WP_005641147.1].

UTP and CTP dephosphorylation II
- ATP + L-glutamine + UTP + H2O → ADP + CTP + L-glutamate + 2 H+ + phosphate in the system. CTP synthetase;CTP synthase (EC 6.3.4.2), encoded by DY317_RS04735 [WP_005641147.1].

adenosylcobinamide-GDP salvage from cobinamide I
- adenosylcobinamide + ATP → adenosyl-cobinamide phosphate + ADP + H+ in the system. ATP:adenosylcobinamide phosphotransferase (EC 2.7.1.156), encoded by DY317_RS08340 [WP_005635591.1].
- adenosyl-cobinamide phosphate + GTP + H+ → adenosylcobinamide-GDP + diphosphate in the system. adenosylcobinamide-phosphate guanylyltransferase;GTP:adenosylcobinamide-phosphate guanylyltransferase;cobinamide phosphate guanylyltransferase (EC 2.7.7.62), encoded by DY317_RS08340 [WP_005635591.1].

adenosylcobinamideGDP salvage from cobinamide II
- ATP + adenosylcobyrate + (R)-1-amino-2-propanol O-2-phosphate → adenosyl-cobinamide phosphate + ADP + H+ + phosphate in the system. adenosylcobinamide-phosphate synthase (EC 6.3.1.10), encoded by cbiB [WP_005651445.1].
- adenosyl-cobinamide phosphate + GTP + H+ → adenosylcobinamide-GDP + diphosphate in the system. adenosylcobinamide-phosphate guanylyltransferase;GTP:adenosylcobinamide-phosphate guanylyltransferase;cobinamide phosphate guanylyltransferase (EC 2.7.7.62), encoded by DY317_RS08340 [WP_005635591.1].

superpathway of adenosylcobalamin salvage from cobinamide I
- adenosylcobinamide + ATP → adenosyl-cobinamide phosphate + ADP + H+ in the system. ATP:adenosylcobinamide phosphotransferase (EC 2.7.1.156), encoded by DY317_RS08340 [WP_005635591.1].
- adenosyl-cobinamide phosphate + GTP + H+ → adenosylcobinamide-GDP + diphosphate in the system. adenosylcobinamide-phosphate guanylyltransferase;GTP:adenosylcobinamide-phosphate guanylyltransferase;cobinamide phosphate guanylyltransferase (EC 2.7.7.62), encoded by DY317_RS08340 [WP_005635591.1].

superpathway of adenosylcobalamin salvage from cobinamide II
- ATP + adenosylcobyrate + (R)-1-amino-2-propanol O-2-phosphate → adenosyl-cobinamide phosphate + ADP + H+ + phosphate in the system. adenosylcobinamide-phosphate synthase (EC 6.3.1.10), encoded by cbiB [WP_005651445.1].
- adenosyl-cobinamide phosphate + GTP + H+ → adenosylcobinamide-GDP + diphosphate in the system. adenosylcobinamide-phosphate guanylyltransferase;GTP:adenosylcobinamide-phosphate guanylyltransferase;cobinamide phosphate guanylyltransferase (EC 2.7.7.62), encoded by DY317_RS08340 [WP_005635591.1].

L-glutamine biosynthesis III
- acetyl-CoA + oxaloacetate + H2O → citrate + coenzyme A + H+ in the system. citrate synthase (EC 2.3.3.16, 2.3.3.1), encoded by DY317_RS01750 [WP_005639394.1].
- citrate ⇌ cis-aconitate + H2O in the system. citrate hydro-lyase;citrate dehydratase;citrate hydro-lyase (cis-aconitate-forming);aconitase;aconitate hydratase;Cytoplasmic aconitate hydratase, encoded by DY317_RS01760 [WP_005639390.1].

L-phenylalanine biosynthesis I
- chorismate ⇌ prephenate in the system. chorismate mutase (EC 5.4.99.5), encoded by DY317_RS17245 [WP_005638685.1].
- prephenate + H+ ⇌ CO2 + 3-phenyl-2-oxopropanoate + H2O in the system. prephenate dehydratase (EC 4.2.1.51), encoded by DY317_RS17245 [WP_005638685.1].

L-phenylalanine biosynthesis II
- chorismate ⇌ prephenate in the system. chorismate mutase (EC 5.4.99.5), encoded by DY317_RS17245 [WP_005638685.1].

L-tyrosine biosynthesis I
- chorismate ⇌ prephenate in the system. chorismate mutase (EC 5.4.99.5), encoded by DY317_RS17245 [WP_005638685.1].

L-tyrosine biosynthesis II
- chorismate ⇌ prephenate in the system. chorismate mutase (EC 5.4.99.5), encoded by DY317_RS17245 [WP_005638685.1].

L-tyrosine biosynthesis III
- chorismate ⇌ prephenate in the system. chorismate mutase (EC 5.4.99.5), encoded by DY317_RS17245 [WP_005638685.1].

salinosporamide A biosynthesis
- chorismate ⇌ prephenate in the system. chorismate mutase (EC 5.4.99.5), encoded by DY317_RS17245 [WP_005638685.1].
- 4-chloro-3-hydroxybutyryl-CoA → 4-chloro-crotonyl-CoA + H2O in the system. 4-chloro-3-hydroxybutyryl-CoA dehydratase, encoded by DY317_RS13110 [WP_005634922.1]. PMID 19590008.

choline-O-sulfate degradation
- choline sulfate + H2O → choline + H+ + sulfate in the system. choline sulfatase (EC 3.1.6.6), encoded by WP_005648550.1.

gamma-linolenate biosynthesis II (animals)
- ATP + coenzyme A + linoleate → AMP + linoleoyl-CoA + diphosphate in the system. linoleate:CoA ligase (AMP-forming);acyl-CoA synthetase;Very long-chain acyl-CoA synthetase (EC 6.2.1.3), encoded by DY317_RS05895 [WP_005637047.1].

linoleate biosynthesis II (animals)
- ATP + coenzyme A + oleate → AMP + oleoyl-CoA + diphosphate in the system. oleate:CoA ligase (AMP-forming);acyl-CoA synthetase (EC 6.2.1.3), encoded by DY317_RS05895 [WP_005637047.1].

oleate biosynthesis I (plants)
- ATP + coenzyme A + oleate → AMP + oleoyl-CoA + diphosphate in the system. oleate:CoA ligase (AMP-forming);acyl-CoA synthetase (EC 6.2.1.3), encoded by DY317_RS05895 [WP_005637047.1].

CMP phosphorylation
- ATP + CMP ⇌ ADP + CDP in the system. CMP kinase;cytidine monophosphate kinase (EC 2.7.4.14, 2.7.4.25), encoded by WP_005637254.1.
- ATP + CDP → ADP + CTP in the system. CDP kinase (EC 2.7.4.6), encoded by DY317_RS05000 [WP_005641269.1].

type I lipoteichoic acid biosynthesis (S. aureus)
- CTP + 1-acyl-2-hexadecenoyl-sn-glycero-3-phosphate + H+ → CDP-DAG + diphosphate in the system. phosphatidate cytidylyltransferase;CTP:phosphatidate cytidyltransferase;CDP-diacylglycerol synthase (EC 2.7.7.41), encoded by DY317_RS04225 [WP_005640940.1].

tunicamycin biosynthesis
- UTP + H2O → diphosphate + H+ + UMP in the system. UTP diphosphatase;UTP pyrophosphatase (EC 3.6.1.9), encoded by DY317_RS16100 [WP_005636532.1]. PMID 12218018.

ethylene biosynthesis II (microbes)
- L-glutamate-5-semialdehyde + NAD+ + H2O → L-glutamate + NADH + 2 H+ in the system. 1-pyrroline-5-carboxylate dehydrogenase;Delta1-pyrroline-5-carboxylate dehydrogenase;L-glutamate gamma-semialdehyde dehydrogenase (EC 1.2.1.88), encoded by pruA [WP_005637034.1].

cardiolipin biosynthesis I
- 2 L-1-PHOSPHATIDYL-GLYCEROL → CARDIOLIPIN + glycerol in the system. cardiolipin synthase, encoded by cls [WP_005634045.1].

ethylene glycol biosynthesis (engineered)
- glycolaldehyde + NADPH + H+ → ethylene glycol + NADP+ in the system. glycolaldehyde reductase (EC 1.1.1.2), encoded by DY317_RS00105 [WP_005638109.1].
- D-xylonate → 2-dehydro-3-deoxy-D-arabinonate + H2O in the system. D-xylonate dehydratase (EC 4.2.1.82), encoded by DY317_RS10095 [WP_005633616.1].

lactose degradation III
- LACT + H2O → beta-D-galactopyranose + D-Glucose in the system. lactose beta-galactosidase;lactose galactohydrolase;lactase (EC 3.2.1.108), encoded by DY317_RS10055 [WP_005633642.1] or DY317_RS02405 [WP_005639106.1] or lacZ [WP_005640749.1] or DY317_RS15715 [WP_039849871.1] or DY317_RS17355 [WP_039850050.1] or DY317_RS04955 [WP_039850223.1].

3-dehydroquinate biosynthesis II (archaea)
- ATP + L-aspartate → ADP + L-aspartyl-4-phosphate in the system. aspartate kinase;aspartokinase (EC 2.7.2.4), encoded by thrA [WP_005640048.1] or DY317_RS14530 [WP_005640795.1] or DY317_RS01195 [WP_005641795.1].
- L-aspartate 4-semialdehyde + NADP+ + phosphate ⇌ L-aspartyl-4-phosphate + NADPH + H+ in the system. aspartate semialdehyde dehydrogenase;aspartate-beta-semialdehyde dehydrogenase;aspartate-semialdehyde dehydrogenase (EC 1.2.1.11), encoded by DY317_RS10925 [WP_005633219.1].

ectoine biosynthesis
- ATP + L-aspartate → ADP + L-aspartyl-4-phosphate in the system. aspartate kinase;aspartokinase (EC 2.7.2.4), encoded by thrA [WP_005640048.1] or DY317_RS14530 [WP_005640795.1] or DY317_RS01195 [WP_005641795.1].
- L-aspartate 4-semialdehyde + NADP+ + phosphate ⇌ L-aspartyl-4-phosphate + NADPH + H+ in the system. aspartate semialdehyde dehydrogenase;aspartate-beta-semialdehyde dehydrogenase;aspartate-semialdehyde dehydrogenase (EC 1.2.1.11), encoded by DY317_RS10925 [WP_005633219.1].